# Biosynthesis of cofactors - Pseudomonas asgharzadehiana (part 2 of 2)
KEGG pathway pasg01240
Organism: Pseudomonas asgharzadehiana (Prokaryotes > Bacteria > other Gammaproteobacteria > Pseudomonas)
Genes are placed on KEGG's reference pathway by orthology. The organism may not use every step.

## Lipoic acid biosynthesis, plants and bacteria, octanoyl-ACP => dihydrolipoyl-E2/H (module M00881, complete in this genome)
2. [Lipoyl-carrier protein E2]-N6-octanoyl-L-lysine => Enzyme N6-(dihydrolipoyl)lysine. [Lipoyl-carrier protein E2]-N6-octanoyl-L-lysine + [Fe-S] cluster scaffold protein carrying a [4Fe-4S]2+ cluster + 2 S-Adenosyl-L-methionine + 2 Reduced [2Fe-2S] ferredoxin + 8 H+ <=> Enzyme N6-(dihydrolipoyl)lysine + [Fe-S] cluster scaffold protein + 2 Hydrogen sulfide + 4 Fe2+ + 2 L-Methionine + 2 5'-Deoxyadenosine + 2 Oxidized [2Fe-2S] ferredoxin (R12423, EC 2.8.1.8). Catalysed by lipoyl synthase: lipA (KSS96_25245).
3. From the substrate of step 1: Octanoyl-[acp] => [Glycine cleavage system H]-N6-octanoyl-L-lysine. Octanoyl-[acp] + Glycine cleavage system H <=> [Glycine cleavage system H]-N6-octanoyl-L-lysine + Acyl-carrier protein (R12428, EC 2.3.1.181). Catalysed by lipoyl(octanoyl) transferase: lipB.
4. [Glycine cleavage system H]-N6-octanoyl-L-lysine => Dihydrolipoylprotein. [Glycine cleavage system H]-N6-octanoyl-L-lysine + [Fe-S] cluster scaffold protein carrying a [4Fe-4S]2+ cluster + 2 S-Adenosyl-L-methionine + 2 Reduced [2Fe-2S] ferredoxin + 8 H+ <=> Dihydrolipoylprotein + [Fe-S] cluster scaffold protein + 2 Hydrogen sulfide + 4 Fe2+ + 2 L-Methionine + 2 5'-Deoxyadenosine + 2 Oxidized [2Fe-2S] ferredoxin (R12424, EC 2.8.1.8). Catalysed by lipoyl synthase: lipA.

## Glutathione biosynthesis, glutamate => glutathione (module M00118, complete in this genome)
1. L-Glutamate => gamma-L-Glutamyl-L-cysteine. ATP + L-Glutamate + L-Cysteine <=> ADP + Orthophosphate + gamma-L-Glutamyl-L-cysteine (R00894, EC 6.3.2.2). Catalysed by glutamate---cysteine ligase: gshA (KSS96_02015).
2. gamma-L-Glutamyl-L-cysteine => Glutathione. ATP + gamma-L-Glutamyl-L-cysteine + Glycine <=> ADP + Orthophosphate + Glutathione (R00497, EC 6.3.2.3). Catalysed by glutathione synthase: gshB (KSS96_26905).

## Cobalamin biosynthesis, aerobic, uroporphyrinogen III => precorrin 2 => cobyrinate a,c-diamide (module M00925, partly present)
1. Uroporphyrinogen III => Precorrin 2. Reaction R03194 (cysG, cobA, KSS96_27740), as in step 6 of module M00846.
2. Precorrin 2 => Precorrin 3A. S-Adenosyl-L-methionine + Precorrin 2 <=> S-Adenosyl-L-homocysteine + Precorrin 3A + H+ (R03948, EC 2.1.1.130). Catalysed by precorrin-2/cobalt-factor-2 C20-methyltransferase: KSS96_03920.
3. Precorrin 3A => Precorrin 3B. Precorrin 3A + Oxygen + NADH + H+ <=> Precorrin 3B + NAD+ + H2O (R05217, EC 1.14.13.83). Catalysed by precorrin-3B synthase: cobG (KSS96_03910).
4. Precorrin 3B => Precorrin 4. S-Adenosyl-L-methionine + Precorrin 3B <=> S-Adenosyl-L-homocysteine + Precorrin 4 (R05180, EC 2.1.1.131). Catalysed by cobalt-precorrin 5A hydrolase / cobalt-factor III methyltransferase / precorrin-3B C17-methyltransferase: cobJ (KSS96_03925).
5. Precorrin 4 => Precorrin 5. S-Adenosyl-L-methionine + Precorrin 4 <=> S-Adenosyl-L-homocysteine + Precorrin 5 (R05181, EC 2.1.1.133). Catalysed by precorrin-4/cobalt-precorrin-4 C11-methyltransferase: cobM (KSS96_16340).
6. Precorrin 5 => Precorrin 6X. Precorrin 6X + Acetate + S-Adenosyl-L-homocysteine <=> Precorrin 5 + S-Adenosyl-L-methionine + H2O (R05219, EC 2.1.1.152). Catalysed by precorrin-6A synthase: cobF (KSS96_12725).
7. Precorrin 6X => Precorrin 6Y. Precorrin 6Y + NADP+ <=> Precorrin 6X + NADPH + H+ (R05150, EC 1.3.1.54). Catalysed by precorrin-6A/cobalt-precorrin-6A reductase: KSS96_03900.
8. Precorrin 6Y => Precorrin 8X. 2 S-Adenosyl-L-methionine + Precorrin 6Y <=> 2 S-Adenosyl-L-homocysteine + Precorrin 8X + CO2 (R05149, EC 2.1.1.132). Catalysed by precorrin-6B C5,15-methyltransferase / cobalt-precorrin-6B C5,C15-methyltransferase: KSS96_03905.
9. Precorrin 8X <=> Hydrogenobyrinate (R05177, EC 5.4.99.61). Catalysed by precorrin-8X/cobalt-precorrin-8 methylmutase: KSS96_03915.
10. Hydrogenobyrinate => Hydrogenobyrinate a,c diamide. Hydrogenobyrinate + 2 L-Glutamine + 2 ATP + 2 H2O <=> Hydrogenobyrinate a,c diamide + 2 Orthophosphate + 2 L-Glutamate + 2 ADP (R05224, EC 6.3.5.9). Catalysed by cobyrinic acid a,c-diamide synthase: KSS96_20760.
11. Hydrogenobyrinate a,c diamide => Cob(II)yrinate a,c diamide. Hydrogenobyrinate a,c diamide + Cobalt ion + ATP + H2O <=> Cob(II)yrinate a,c diamide + Orthophosphate + ADP + H+ (R05227, EC 6.6.1.2). Catalysed by cobaltochelatase CobN: cobN (KSS96_16315).

## Cobalamin biosynthesis, anaerobic, uroporphyrinogen III => sirohydrochlorin => cobyrinate a,c-diamide (module M00924, partly present)
1. Uroporphyrinogen III => Precorrin 2. Reaction R03194 (cysG, cobA, KSS96_27740), as in step 6 of module M00846.
2. Precorrin 2 => Sirohydrochlorin. Reaction R03947 (cysG), as in step 7 of module M00846.
3. Sirohydrochlorin => Cobalt-sirohydrochlorin. Reaction R05807. No gene is listed for this step.
4. Cobalt-sirohydrochlorin => Cobalt-factor III. Cobalt-sirohydrochlorin + S-Adenosyl-L-methionine <=> Cobalt-factor III + S-Adenosyl-L-homocysteine (R05808, EC 2.1.1.151). Catalysed by precorrin-2/cobalt-factor-2 C20-methyltransferase: KSS96_03920.
5. Cobalt-factor III => Cobalt-precorrin 4. S-Adenosyl-L-methionine + Cobalt-factor III + Reduced acceptor <=> S-Adenosyl-L-homocysteine + Cobalt-precorrin 4 + Acceptor (R11580, EC 2.1.1.272). Catalysed by cobalt-precorrin 5A hydrolase / cobalt-factor III methyltransferase / precorrin-3B C17-methyltransferase: cobJ.
6. Cobalt-precorrin 4 => Cobalt-precorrin 5A. Cobalt-precorrin 4 + S-Adenosyl-L-methionine <=> Cobalt-precorrin 5A + S-Adenosyl-L-homocysteine (R05810, EC 2.1.1.271). Catalysed by precorrin-4/cobalt-precorrin-4 C11-methyltransferase: cobM.
7. Cobalt-precorrin 5A => Cobalt-precorrin 5B. Cobalt-precorrin 5A + H2O <=> Cobalt-precorrin 5B + Acetaldehyde (R07772, EC 3.7.1.12). Catalysed by cobalt-precorrin 5A hydrolase: KSS96_16335; cobalt-precorrin 5A hydrolase / cobalt-factor III methyltransferase / precorrin-3B C17-methyltransferase: cobJ.
8. Cobalt-precorrin 5B => Cobalt-precorrin 6. Reaction R07773. No gene is listed for this step.
9. Cobalt-precorrin 6 => Cobalt-dihydro-precorrin 6. Cobalt-precorrin 6 + NADH + H+ <=> Cobalt-dihydro-precorrin 6 + NAD+ (R05812, EC 1.3.1.106). Catalysed by precorrin-6A/cobalt-precorrin-6A reductase: KSS96_03900.
10. Cobalt-dihydro-precorrin 6 => Cobalt-precorrin 7. Cobalt-dihydro-precorrin 6 + S-Adenosyl-L-methionine <=> Cobalt-precorrin 7 + S-Adenosyl-L-homocysteine + CO2 (R07774, EC 2.1.1.196). Catalysed by precorrin-6B C5,15-methyltransferase / cobalt-precorrin-6B C5,C15-methyltransferase: KSS96_03905.
11. Cobalt-precorrin 7 => Cobalt-precorrin 8. Cobalt-precorrin 7 + S-Adenosyl-L-methionine <=> Cobalt-precorrin 8 + S-Adenosyl-L-homocysteine (R07775, EC 2.1.1.289). Catalysed by precorrin-6B C5,15-methyltransferase / cobalt-precorrin-6B C5,C15-methyltransferase: KSS96_03905.
12. Cobalt-precorrin 8 <=> Cobyrinate (R05814, EC 5.4.99.60). Catalysed by precorrin-8X/cobalt-precorrin-8 methylmutase: KSS96_03915.
13. Cobyrinate => Cob(II)yrinate a,c diamide. Cobyrinate + 2 L-Glutamine + 2 ATP + 2 H2O <=> Cob(II)yrinate a,c diamide + 2 L-Glutamate + 2 ADP + 2 Orthophosphate (R05815, EC 6.3.5.11). Catalysed by cobyrinic acid a,c-diamide synthase: KSS96_20760.

## Pimeloyl-ACP biosynthesis, BioC-BioH pathway, malonyl-ACP => pimeloyl-ACP (module M00572, partly present)
1. Malonyl-[acyl-carrier protein] => Malonyl-[acp] methyl ester. S-Adenosyl-L-methionine + Malonyl-[acyl-carrier protein] <=> S-Adenosyl-L-homocysteine + Malonyl-[acp] methyl ester (R09543, EC 2.1.1.197). Catalysed by malonyl-CoA O-methyltransferase: bioC (KSS96_26265).
2. Malonyl-[acp] methyl ester => 3-Ketoglutaryl-[acp] methyl ester. Malonyl-[acp] methyl ester + Malonyl-[acyl-carrier protein] <=> 3-Ketoglutaryl-[acp] methyl ester + CO2 + Acyl-carrier protein (R10115, EC 2.3.1.179, 2.3.1.41). Catalysed by 3-oxoacyl-[acyl-carrier-protein] synthase I: KSS96_03070, fabB (KSS96_09525), KSS96_15055; 3-oxoacyl-[acyl-carrier-protein] synthase II: KSS96_03055, fabF (KSS96_21765), KSS96_22720.
3. 3-Ketoglutaryl-[acp] methyl ester => 3-Hydroxyglutaryl-[acp] methyl ester. 3-Ketoglutaryl-[acp] methyl ester + NADPH + H+ <=> 3-Hydroxyglutaryl-[acp] methyl ester + NADP+ (R10116, EC 1.1.1.100). Catalysed by 3-oxoacyl-[acyl-carrier protein] reductase: fabG (KSS96_03060), KSS96_04065, KSS96_06065, KSS96_06070, KSS96_10185, KSS96_11765, KSS96_11905, KSS96_13490, KSS96_21495, fabG (KSS96_21775), KSS96_22735.
4. 3-Hydroxyglutaryl-[acp] methyl ester => Enoylglutaryl-[acp] methyl ester. 3-Hydroxyglutaryl-[acp] methyl ester <=> Enoylglutaryl-[acp] methyl ester + H2O (R10117, EC 4.2.1.59). Catalysed by 3-hydroxyacyl-[acyl-carrier-protein] dehydratase: fabZ (KSS96_07215).
5. Enoylglutaryl-[acp] methyl ester => Glutaryl-[acp] methyl ester. Reaction R10118. No gene is listed for this step.
6. Glutaryl-[acp] methyl ester => 3-Ketopimeloyl-[acp] methyl ester. Glutaryl-[acp] methyl ester + Malonyl-[acyl-carrier protein] <=> 3-Ketopimeloyl-[acp] methyl ester + CO2 + Acyl-carrier protein (R10119, EC 2.3.1.179, 2.3.1.41). Catalysed by 3-oxoacyl-[acyl-carrier-protein] synthase I: KSS96_03070, fabB, KSS96_15055; 3-oxoacyl-[acyl-carrier-protein] synthase II: KSS96_03055, fabF, KSS96_22720.
7. 3-Ketopimeloyl-[acp] methyl ester => 3-Hydroxypimeloyl-[acp] methyl ester. 3-Ketopimeloyl-[acp] methyl ester + NADPH + H+ <=> 3-Hydroxypimeloyl-[acp] methyl ester + NADP+ (R10120, EC 1.1.1.100). Catalysed by 3-oxoacyl-[acyl-carrier protein] reductase: fabG, KSS96_04065, KSS96_06065, KSS96_06070, KSS96_10185, KSS96_11765, KSS96_11905, KSS96_13490, KSS96_21495, KSS96_22735.
8. 3-Hydroxypimeloyl-[acp] methyl ester => Enoylpimeloyl-[acp] methyl ester. 3-Hydroxypimeloyl-[acp] methyl ester <=> Enoylpimeloyl-[acp] methyl ester + H2O (R10121, EC 4.2.1.59). Catalysed by 3-hydroxyacyl-[acyl-carrier-protein] dehydratase: fabZ.
9. Enoylpimeloyl-[acp] methyl ester => Pimeloyl-[acyl-carrier protein] methyl ester. Reaction R10122. No gene is listed for this step.
10. Pimeloyl-[acyl-carrier protein] methyl ester => Pimeloyl-[acyl-carrier protein]. Pimeloyl-[acyl-carrier protein] methyl ester + H2O <=> Pimeloyl-[acyl-carrier protein] + Methanol (R09725, EC 3.1.1.85). Catalysed by pimeloyl-[acyl-carrier protein] methyl ester esterase: KSS96_26270.

## Thiamine biosynthesis, prokaryotes, AIR (+ DXP/glycine) => TMP/TPP (module M00895, partly present)
1. Sulfur-carrier protein => Adenylyl-[sulfur-carrier protein]. Reaction R07459. No gene is listed for this step.
2. Adenylyl-[sulfur-carrier protein] => Thiocarboxy-[sulfur-carrier protein]. [Enzyme]-S-sulfanylcysteine + Adenylyl-[sulfur-carrier protein] + Reduced acceptor <=> AMP + Thiocarboxy-[sulfur-carrier protein] + [Enzyme]-cysteine + Acceptor (R07461, EC 2.8.1.4). Catalysed by tRNA uracil 4-sulfurtransferase: thiI (KSS96_02665).
3. New starting compound: Glycine => Iminoglycine. Glycine + Oxygen <=> Iminoglycine + Hydrogen peroxide (R07463, EC 1.4.3.19). Catalysed by glycine oxidase: thiO (KSS96_04690).
4. 1-Deoxy-D-xylulose 5-phosphate + Iminoglycine + Thiocarboxy-[sulfur-carrier protein] => 2-[(2R,5Z)-2-Carboxy-4-methylthiazol-5(2H)-ylidene]ethyl phosphate. 1-Deoxy-D-xylulose 5-phosphate + Iminoglycine + Thiocarboxy-[sulfur-carrier protein] <=> 2-[(2R,5Z)-2-Carboxy-4-methylthiazol-5(2H)-ylidene]ethyl phosphate + Sulfur-carrier protein + 2 H2O (R10247, EC 2.8.1.10). Catalysed by thiazole synthase: KSS96_27005.
5. 2-[(2R,5Z)-2-Carboxy-4-methylthiazol-5(2H)-ylidene]ethyl phosphate => 2-(2-Carboxy-4-methylthiazol-5-yl)ethyl phosphate. Reaction R09977. No gene is listed for this step.
6. New starting compound: Aminoimidazole ribotide => 4-Amino-2-methyl-5-(phosphooxymethyl)pyrimidine. Aminoimidazole ribotide + S-Adenosyl-L-methionine <=> 4-Amino-2-methyl-5-(phosphooxymethyl)pyrimidine + 5'-Deoxyadenosine + L-Methionine + Formate + CO (R03472, EC 4.1.99.17). Catalysed by phosphomethylpyrimidine synthase: thiC (KSS96_03400).
7. 4-Amino-2-methyl-5-(phosphooxymethyl)pyrimidine => 4-Amino-5-hydroxymethyl-2-methylpyrimidine diphosphate. ATP + 4-Amino-2-methyl-5-(phosphooxymethyl)pyrimidine <=> ADP + 4-Amino-5-hydroxymethyl-2-methylpyrimidine diphosphate (R04509, EC 2.7.4.7). Catalysed by hydroxymethylpyrimidine/phosphomethylpyrimidine kinase: KSS96_25155.
8. 4-Amino-5-hydroxymethyl-2-methylpyrimidine diphosphate + 2-(2-Carboxy-4-methylthiazol-5-yl)ethyl phosphate => Thiamin monophosphate. 4-Amino-5-hydroxymethyl-2-methylpyrimidine diphosphate + 2-(2-Carboxy-4-methylthiazol-5-yl)ethyl phosphate <=> Thiamin monophosphate + Diphosphate + CO2 (R10712, EC 2.5.1.3). Catalysed by thiamine-phosphate pyrophosphorylase: thiE (KSS96_25160).
9. Thiamin monophosphate => Thiamin diphosphate. ATP + Thiamin monophosphate <=> ADP + Thiamin diphosphate (R00617, EC 2.7.4.16). Catalysed by thiamine-monophosphate kinase: thiL (KSS96_25490).

## De novo pyrimidine biosynthesis, glutamine (+ PRPP) => UMP (module M00051, partly present)
1. L-Glutamine => Carbamoyl phosphate. 2 ATP + L-Glutamine + HCO3- + H2O <=> 2 ADP + Orthophosphate + L-Glutamate + Carbamoyl phosphate (R00575, EC 6.3.5.5). Catalysed by carbamoyl-phosphate synthase large subunit: carB (KSS96_24420); carbamoyl-phosphate synthase small subunit: carA (KSS96_24425).
2. Carbamoyl phosphate => N-Carbamoyl-L-aspartate. Carbamoyl phosphate + L-Aspartate <=> Orthophosphate + N-Carbamoyl-L-aspartate (R01397, EC 2.1.3.2). Catalysed by aspartate carbamoyltransferase catalytic subunit: KSS96_26930.
3. N-Carbamoyl-L-aspartate => (S)-Dihydroorotate. (S)-Dihydroorotate + H2O <=> N-Carbamoyl-L-aspartate (R01993, EC 3.5.2.3). Catalysed by dihydroorotase: KSS96_00680, pyrC (KSS96_06430), KSS96_26935.
4. (S)-Dihydroorotate => Orotate. (S)-Dihydroorotate + Quinone <=> Orotate + Hydroquinone (R01868, EC 1.3.5.2). Catalysed by dihydroorotate dehydrogenase: KSS96_21295.
5. Orotate + 5-Phospho-alpha-D-ribose 1-diphosphate => Orotidine 5'-phosphate. Orotidine 5'-phosphate + Diphosphate <=> Orotate + 5-Phospho-alpha-D-ribose 1-diphosphate (R01870, EC 2.4.2.10). Catalysed by orotate phosphoribosyltransferase: pyrE (KSS96_00135).
6. Orotidine 5'-phosphate => UMP. Orotidine 5'-phosphate <=> UMP + CO2 (R00965, EC 4.1.1.23). Catalysed by orotidine-5'-phosphate decarboxylase: pyrF (KSS96_09605).

## NAD biosynthesis, tryptophan => quinolinate => NAD (module M00912, partly present)
1. L-Tryptophan => L-Formylkynurenine. L-Tryptophan + Oxygen <=> L-Formylkynurenine (R00678, EC 1.13.11.11). Catalysed by tryptophan 2,3-dioxygenase: kynA (KSS96_24080).
2. L-Formylkynurenine => L-Kynurenine. L-Formylkynurenine + H2O <=> Formate + L-Kynurenine (R01959, EC 3.5.1.9). Catalysed by arylformamidase: kynB (KSS96_24085).
3. L-Kynurenine => 3-Hydroxy-L-kynurenine. Reaction R01960. No gene is listed for this step.
4. 3-Hydroxy-L-kynurenine => 3-Hydroxyanthranilate. 3-Hydroxy-L-kynurenine + H2O <=> 3-Hydroxyanthranilate + L-Alanine (R02668, EC 3.7.1.3). Catalysed by kynureninase: kynU (KSS96_24025).
5. 3-Hydroxyanthranilate => 2-Amino-3-carboxymuconate semialdehyde. Reaction R02665. No gene is listed for this step.
6. 2-Amino-3-carboxymuconate semialdehyde => Quinolinate. Quinolinate + H2O <=> 2-Amino-3-carboxymuconate semialdehyde (R04293). Non-enzymatic.
7. Quinolinate => Nicotinate D-ribonucleotide. Reaction R03348 (nadC), as in step 3 of module M00115.
8. Nicotinate D-ribonucleotide => Deamino-NAD+. Reaction R03005 (nadD), as in step 4 of module M00115.
9. Deamino-NAD+ => NAD+. Reaction R00189 (nadE), as in step 5 of module M00115.

## Pantothenate biosynthesis, valine/L-aspartate => pantothenate (module M00119, partly present)
1. L-Valine <=> 3-Methyl-2-oxobutanoic acid. L-Valine + 2-Oxoglutarate <=> 3-Methyl-2-oxobutanoic acid + L-Glutamate (R01214, EC 2.6.1.42). Catalysed by branched-chain amino acid aminotransferase: KSS96_18610.
2. 3-Methyl-2-oxobutanoic acid => 2-Dehydropantoate. 5,10-Methylenetetrahydrofolate + 3-Methyl-2-oxobutanoic acid + H2O <=> Tetrahydrofolate + 2-Dehydropantoate (R01226, EC 2.1.2.11). Catalysed by 3-methyl-2-oxobutanoate hydroxymethyltransferase: panB (KSS96_24290).
3. 2-Dehydropantoate => (R)-Pantoate. (R)-Pantoate + NADP+ <=> 2-Dehydropantoate + NADPH + H+ (R02472, EC 1.1.1.169). Catalysed by 2-dehydropantoate 2-reductase: KSS96_09020, KSS96_22885.
4. New starting compound: L-Aspartate => beta-Alanine. Reaction R00489. No gene is listed for this step.
5. (R)-Pantoate + beta-Alanine => Pantothenate. ATP + (R)-Pantoate + beta-Alanine <=> AMP + Diphosphate + Pantothenate (R02473, EC 6.3.2.1). Catalysed by pantoate--beta-alanine ligase: panC (KSS96_24295).

## C1-unit interconversion, prokaryotes (module M00140, partly present)
1. Tetrahydrofolate => 5,10-Methylenetetrahydrofolate. 5,10-Methylenetetrahydrofolate + Glycine + H2O <=> Tetrahydrofolate + L-Serine (R00945, EC 2.1.2.1). Catalysed by glycine hydroxymethyltransferase: KSS96_23735, KSS96_24645, KSS96_26425.
2. 5,10-Methylenetetrahydrofolate <=> 5,10-Methenyltetrahydrofolate. 5,10-Methylenetetrahydrofolate + NADP+ <=> 5,10-Methenyltetrahydrofolate + NADPH (R01220, EC 1.5.1.5). Catalysed by methylenetetrahydrofolate dehydrogenase (NADP+) / methenyltetrahydrofolate cyclohydrolase: folD (KSS96_18325).
3. 5,10-Methenyltetrahydrofolate <=> 10-Formyltetrahydrofolate. 5,10-Methenyltetrahydrofolate + H2O <=> 10-Formyltetrahydrofolate + H+ (R01655, EC 3.5.4.9). Catalysed by methylenetetrahydrofolate dehydrogenase (NADP+) / methenyltetrahydrofolate cyclohydrolase: folD.
4. 10-Formyltetrahydrofolate => Tetrahydrofolate. Reaction R00943. No gene is listed for this step.

## Further reactions
  1,4-Dihydroxy-2-naphthoyl-CoA => 1,4-Dihydroxy-2-naphthoate. 1,4-Dihydroxy-2-naphthoyl-CoA + H2O <=> 1,4-Dihydroxy-2-naphthoate + CoA (R07262, EC 3.1.2.28). Catalysed by 1,4-dihydroxy-2-naphthoyl-CoA hydrolase: KSS96_09570.
  Demethylmenaquinol => Menaquinol. Demethylmenaquinol + S-Adenosyl-L-methionine <=> Menaquinol + S-Adenosyl-L-homocysteine (R09736, EC 2.1.1.163). Catalysed by demethylmenaquinone methyltransferase / 2-methoxy-6-polyprenyl-1,4-benzoquinol methylase: ubiE.
  Coproporphyrin III => Fe-coproporphyrin III. Fe-coproporphyrin III + 2 H+ <=> Coproporphyrin III + Fe2+ (R11329, EC 4.99.1.9). Catalysed by protoporphyrin/coproporphyrin ferrochelatase: hemH.
  D-Glucose 1-phosphate => UDP-glucose. UTP + D-Glucose 1-phosphate <=> Diphosphate + UDP-glucose (R00289, EC 2.7.7.9). Catalysed by UTP--glucose-1-phosphate uridylyltransferase: galU (KSS96_15390).
  UDP-glucose => UDP-glucuronate. UDP-glucose + H2O + 2 NAD+ <=> UDP-glucuronate + 2 NADH + 2 H+ (R00286, EC 1.1.1.22). Catalysed by UDPglucose 6-dehydrogenase: KSS96_15155.
  3-Aminopropanal => beta-Alanine. 3-Aminopropanal + NAD+ + H2O <=> beta-Alanine + NADH + H+ (R00904, EC 1.2.1.3). Catalysed by aldehyde dehydrogenase (NAD+): KSS96_11045, KSS96_11630.
  8-Amino-7-(carboxyamino)nonanoate => Dethiobiotin. 8-Amino-7-(carboxyamino)nonanoate + ATP <=> Dethiobiotin + ADP + Orthophosphate (R12934, EC 6.3.3.3). Catalysed by dethiobiotin synthetase: bioD.
  Siroheme => 12,18-Didecarboxysiroheme. Siroheme <=> 12,18-Didecarboxysiroheme + 2 CO2 (R12000, EC 4.1.1.111). Catalysed by siroheme decarboxylase: KSS96_17040, KSS96_17045, KSS96_17050, KSS96_17055.
  (R)-2-Hydroxybutane-1,2,4-tricarboxylate <=> Homoisocitrate (R09720, EC 4.2.1.114). Catalysed by methanogen homoaconitase small subunit: KSS96_22110.
  (R)-(Homo)2-citrate <=> (-)-threo-Iso(homo)2-citrate (R10391, EC 4.2.1.114). Catalysed by methanogen homoaconitase small subunit: KSS96_22110.
  (R)-(Homo)3-citrate <=> (-)-threo-Iso(homo)3-citrate (R10394, EC 4.2.1.114). Catalysed by methanogen homoaconitase small subunit: KSS96_22110.
  Chorismate => 4-Amino-4-deoxychorismate. Chorismate + L-Glutamine <=> 4-Amino-4-deoxychorismate + L-Glutamate (R01716, EC 2.6.1.85). Catalysed by para-aminobenzoate synthetase component I: pabB (KSS96_21465).
  4-Amino-4-deoxychorismate => 4-Aminobenzoate. 4-Amino-4-deoxychorismate <=> 4-Aminobenzoate + Pyruvate (R05553, EC 4.1.3.38). Catalysed by 4-amino-4-deoxychorismate lyase: pabC (KSS96_21760).
  Phylloquinone => Phylloquinol. Phylloquinone + NADH + H+ <=> Phylloquinol + NAD+ (R03816, EC 1.6.5.2). Catalysed by NAD(P)H dehydrogenase (quinone): KSS96_13910, KSS96_22765; NAD(P)H dehydrogenase (quinone): wrbA (KSS96_17625).
  Heme => Heme O. Heme + H2O + trans,trans-Farnesyl diphosphate <=> Heme O + Diphosphate (R07411, EC 2.5.1.141). Catalysed by heme o synthase: cyoE (KSS96_01200), cyoE (KSS96_14485), cyoE (KSS96_23755).
  Heme O => Heme A. Heme O + H2O + 2 Acceptor <=> Heme A + 2 Reduced acceptor (R07412, EC 1.17.99.9). Catalysed by heme a synthase: KSS96_01195.
  GTP => 7,8-Dihydroneopterin 3'-triphosphate. GTP + H2O <=> 7,8-Dihydroneopterin 3'-triphosphate + Formate (R00424, EC 3.5.4.16). Catalysed by GTP cyclohydrolase IA: folE; GTP cyclohydrolase IB: KSS96_00650.
  7,8-Dihydroneopterin 3'-triphosphate => 6-Pyruvoyltetrahydropterin. 7,8-Dihydroneopterin 3'-triphosphate <=> 6-Pyruvoyltetrahydropterin + Triphosphate (R04286, EC 4.2.3.12). Catalysed by 6-pyruvoyltetrahydropterin/6-carboxytetrahydropterin synthase: queD (KSS96_10285).
  4-Methyl-5-(2-phosphooxyethyl)thiazole + 4-Amino-5-hydroxymethyl-2-methylpyrimidine diphosphate => Thiamin monophosphate. 4-Amino-5-hydroxymethyl-2-methylpyrimidine diphosphate + 4-Methyl-5-(2-phosphooxyethyl)thiazole <=> Diphosphate + Thiamin monophosphate (R03223, EC 2.5.1.3). Catalysed by thiamine-phosphate pyrophosphorylase: thiE.
  Menaquinone => Menaquinol. Menaquinone + H+ + NADH <=> Menaquinol + NAD+ (R02964, EC 1.6.5.2). Catalysed by NAD(P)H dehydrogenase (quinone): KSS96_13910, KSS96_22765; NAD(P)H dehydrogenase (quinone): wrbA.
  NAD+ => NADP+. ATP + NAD+ <=> ADP + NADP+ (R00104, EC 2.7.1.23). Catalysed by NAD+ kinase: KSS96_16295.
  Dihydrofolate <=> Folate. Dihydrofolate + NAD+ <=> Folate + NADH + H+ (R02235, EC 1.5.1.3). Catalysed by dihydrofolate reductase: KSS96_27140.
  Folate => Tetrahydrofolate. Tetrahydrofolate + 2 NAD+ <=> Folate + 2 NADH + 2 H+ (R00937, EC 1.5.1.3). Catalysed by dihydrofolate reductase: KSS96_27140.
  Tetrahydrofolate <=> THF-L-glutamate. ATP + Tetrahydrofolate + L-Glutamate <=> ADP + Orthophosphate + THF-L-glutamate (R00942, EC 6.3.2.17). Catalysed by dihydrofolate synthase / folylpolyglutamate synthase: folC.
  Folate => Tetrahydrofolate. Tetrahydrofolate + 2 NADP+ <=> Folate + 2 NADPH + 2 H+ (R00940, EC 1.5.1.3). Catalysed by dihydrofolate reductase: KSS96_27140.
  Dihydrofolate <=> Folate. Dihydrofolate + NADP+ <=> Folate + NADPH + H+ (R02236, EC 1.5.1.3). Catalysed by dihydrofolate reductase: KSS96_27140.
  4-Amino-5-hydroxymethyl-2-methylpyrimidine => 4-Amino-2-methyl-5-(phosphooxymethyl)pyrimidine. ATP + 4-Amino-5-hydroxymethyl-2-methylpyrimidine <=> ADP + 4-Amino-2-methyl-5-(phosphooxymethyl)pyrimidine (R03471, EC 2.7.1.49). Catalysed by hydroxymethylpyrimidine/phosphomethylpyrimidine kinase: KSS96_25155.
  Enzyme N6-(dihydrolipoyl)lysine <=> Enzyme N6-(lipoyl)lysine. Enzyme N6-(dihydrolipoyl)lysine + NAD+ <=> Enzyme N6-(lipoyl)lysine + NADH + H+ (R07618, EC 1.8.1.4). Catalysed by dihydrolipoyl dehydrogenase: lpdA (KSS96_09460), lpdA (KSS96_18605).
  Pyridoxal <=> Pyridoxal phosphate. ATP + Pyridoxal <=> ADP + Pyridoxal phosphate (R00174, EC 2.7.1.35). Catalysed by pyridoxine kinase: pdxY (KSS96_00615).
  L-Methionine => S-Adenosyl-L-methionine. Orthophosphate + Diphosphate + S-Adenosyl-L-methionine <=> ATP + L-Methionine + H2O (R00177, EC 2.5.1.6). Catalysed by S-adenosylmethionine synthetase: metK (KSS96_26680).
  Nicotinamide => Nicotinate. Nicotinamide + H2O <=> Nicotinate + Ammonia (R01268, EC 3.5.1.19). Catalysed by nicotinamidase/pyrazinamidase: KSS96_12830.
  Nicotinate => Nicotinate D-ribonucleotide. Nicotinate D-ribonucleotide + Diphosphate + ADP + Orthophosphate <=> Nicotinate + 5-Phospho-alpha-D-ribose 1-diphosphate + ATP + H2O + H+ (R01724, EC 6.3.4.21). Catalysed by nicotinate phosphoribosyltransferase: pncB (KSS96_03680), pncB (KSS96_12835).
  Cob(I)alamin => Cobamide coenzyme. ATP + Cob(I)alamin <=> Triphosphate + Cobamide coenzyme (R01492, EC 2.5.1.17). Catalysed by cob(I)alamin adenosyltransferase: KSS96_22895; cob(I)alamin adenosyltransferase: cobO.
  Pyridoxine <=> Pyridoxine phosphate. ATP + Pyridoxine <=> ADP + Pyridoxine phosphate (R01909, EC 2.7.1.35). Catalysed by pyridoxine kinase: pdxY.
  3-(4-Hydroxyphenyl)pyruvate => Homogentisate. 3-(4-Hydroxyphenyl)pyruvate + Oxygen <=> Homogentisate + CO2 (R02521, EC 1.13.11.27). Catalysed by 4-hydroxyphenylpyruvate dioxygenase: hppD (KSS96_15330).
  L-Cysteine => [Enzyme]-S-sulfanylcysteine. [Enzyme]-cysteine + L-Cysteine <=> [Enzyme]-S-sulfanylcysteine + L-Alanine (R07460, EC 2.8.1.7). Catalysed by cysteine desulfurase: KSS96_10050, KSS96_23550.
  Reduced FMN => Dimethylbenzimidazole. Reduced FMN + Oxygen <=> Dimethylbenzimidazole + D-Erythrose 4-phosphate + H2O (R09083, EC 1.13.11.79). Catalysed by 5,6-dimethylbenzimidazole synthase: bluB (KSS96_20755).
  7,8-Dihydrobiopterin => Tetrahydrobiopterin. Tetrahydrobiopterin + NADP+ <=> 7,8-Dihydrobiopterin + NADPH + H+ (R11765, EC 1.5.1.3). Catalysed by dihydrofolate reductase: KSS96_27140.
  THF-polyglutamate <=> THF-polyglutamate. ATP + THF-polyglutamate(n) + L-Glutamate <=> ADP + Orthophosphate + THF-polyglutamate(n+1) (R04241, EC 6.3.2.17). Catalysed by dihydrofolate synthase / folylpolyglutamate synthase: folC.

## Other genes on the map
  KSS96_16515: SCP2 sterol-binding domain-containing protein [K24843]

## Modules complete in this genome
  Riboflavin biosynthesis, plants and bacteria, GTP => riboflavin/FMN/FAD (M00125)
  Tetrahydrofolate biosynthesis, GTP => THF (M00126)
  Adenine ribonucleotide biosynthesis, IMP => ADP,ATP (M00049)
  Pyrimidine ribonucleotide biosynthesis, UMP => UDP/UTP,CDP/CTP (M00052)
  NAD biosynthesis, aspartate => quinolinate => NAD (M00115)
  Ubiquinone biosynthesis, prokaryotes, chorismate (+ polyprenyl-PP) => ubiquinol (M00117)
  Glutathione biosynthesis, glutamate => glutathione (M00118)
  Coenzyme A biosynthesis, pantothenate => CoA (M00120)
  Heme biosynthesis, plants and bacteria, glutamate => heme (M00121)
  Cobalamin biosynthesis, cobyrinate a,c-diamide => cobalamin (M00122)
  Biotin biosynthesis, pimeloyl-ACP/CoA => biotin (M00123)
  Pyridoxal phosphate biosynthesis, erythrose-4P => pyridoxal-P (M00124)
  Siroheme biosynthesis, glutamyl-tRNA => siroheme (M00846)
  Lipoic acid biosynthesis, plants and bacteria, octanoyl-ACP => dihydrolipoyl-E2/H (M00881)
  Molybdenum cofactor biosynthesis, GTP => molybdenum cofactor (M00880)
  Ubiquinone biosynthesis, O2-independent, prokaryotes, chorismate (+ polyprenyl-PP) => ubiquinol (M00989)
